A KEGG organism pathway
Organism: Edwardsiella sp. EA181011 (Prokaryotes > Bacteria > Enterobacteria > Edwardsiella)
Derived from the reference map by orthology, which does not show that the pathway is active here.
Only part of this genome's gene assignments is listed here.

Reaction sequence 1:
(1) Phosphoenolpyruvate + CO2 => Oxaloacetate. Orthophosphate + Oxaloacetate <=> H2O + Phosphoenolpyruvate + CO2 (R00345, EC 4.1.1.31). Catalysed by phosphoenolpyruvate carboxylase: QY76_03130.
(2) Oxaloacetate => (S)-Malate. (S)-Malate + NAD+ <=> Oxaloacetate + NADH + H+ (R00342, EC 1.1.1.37). Catalysed by malate dehydrogenase: QY76_00970.

Reaction sequence 2 (genes listed for only part of it):
(1) CO2 + D-Ribulose 1,5-bisphosphate => 3-Phospho-D-glycerate. Reaction R00024.
(2) 3-Phospho-D-glycerate => 3-Phospho-D-glyceroyl phosphate. ATP + 3-Phospho-D-glycerate <=> ADP + 3-Phospho-D-glyceroyl phosphate (R01512, EC 2.7.2.3). Catalysed by phosphoglycerate kinase: QY76_05550.
(3) 3-Phospho-D-glyceroyl phosphate => D-Glyceraldehyde 3-phosphate. D-Glyceraldehyde 3-phosphate + Orthophosphate + NAD+ <=> 3-Phospho-D-glyceroyl phosphate + NADH + H+ (R01061, EC 1.2.1.12). Catalysed by glyceraldehyde 3-phosphate dehydrogenase (phosphorylating): QY76_12505.
(4) D-Glyceraldehyde 3-phosphate <=> Glycerone phosphate (R01015, EC 5.3.1.1). Catalysed by triosephosphate isomerase (TIM): QY76_03340.
(5) D-Glyceraldehyde 3-phosphate + Glycerone phosphate => D-Fructose 1,6-bisphosphate. D-Fructose 1,6-bisphosphate <=> Glycerone phosphate + D-Glyceraldehyde 3-phosphate (R01068, EC 4.1.2.13). Catalysed by fructose-bisphosphate aldolase, class II: QY76_05555.
(6) D-Fructose 1,6-bisphosphate => D-Fructose 6-phosphate. D-Fructose 1,6-bisphosphate + H2O <=> D-Fructose 6-phosphate + Orthophosphate (R00762, EC 3.1.3.11). Catalysed by fructose-1,6-bisphosphatase II: QY76_03370; fructose-1,6-bisphosphatase I: QY76_00990.
(7) D-Fructose 6-phosphate + D-Glyceraldehyde 3-phosphate <=> D-Erythrose 4-phosphate + D-Xylulose 5-phosphate (R01067, EC 2.2.1.1). Catalysed by transketolase: QY76_05540, QY76_14020, QY76_14025.
(8) D-Erythrose 4-phosphate + Glycerone phosphate => Sedoheptulose 1,7-bisphosphate. Sedoheptulose 1,7-bisphosphate <=> Glycerone phosphate + D-Erythrose 4-phosphate (R01829, EC 4.1.2.13). Catalysed by fructose-bisphosphate aldolase, class II: QY76_05555.
(9) From the product of step 7: D-Erythrose 4-phosphate + D-Fructose 6-phosphate => Sedoheptulose 7-phosphate + D-Glyceraldehyde 3-phosphate. Sedoheptulose 7-phosphate + D-Glyceraldehyde 3-phosphate <=> D-Erythrose 4-phosphate + D-Fructose 6-phosphate (R08575, EC 2.2.1.2). Catalysed by transaldolase: QY76_00045.
(10) From the product of step 8: Sedoheptulose 1,7-bisphosphate => Sedoheptulose 7-phosphate. Reaction R01845.
(11) Sedoheptulose 7-phosphate + D-Glyceraldehyde 3-phosphate <=> D-Ribose 5-phosphate + D-Xylulose 5-phosphate (R01641, EC 2.2.1.1). Catalysed by transketolase: QY76_05540, QY76_14020, QY76_14025.
(12) D-Ribose 5-phosphate <=> D-Ribulose 5-phosphate (R01056, EC 5.3.1.6). Catalysed by ribose 5-phosphate isomerase A: QY76_05580; ribose 5-phosphate isomerase B: QY76_14655.
(13) From the product of step 11: D-Xylulose 5-phosphate => D-Ribulose 5-phosphate. D-Ribulose 5-phosphate <=> D-Xylulose 5-phosphate (R01529, EC 5.1.3.1). Catalysed by ribulose-phosphate 3-epimerase: QY76_04190.
(14) D-Ribulose 5-phosphate => D-Ribulose 1,5-bisphosphate. Reaction R01523.

Further reactions:
- Oxaloacetate => Phosphoenolpyruvate. ATP + Oxaloacetate <=> ADP + Phosphoenolpyruvate + CO2 (R00341, EC 4.1.1.49). Catalysed by phosphoenolpyruvate carboxykinase (ATP): QY76_04090.
- (S)-Malate <=> Pyruvate + CO2. (S)-Malate + NADP+ <=> Pyruvate + CO2 + NADPH + H+ (R00216, EC 1.1.1.40). Catalysed by malate dehydrogenase (oxaloacetate-decarboxylating)(NADP+): QY76_14615.

This pathway is Carbon fixation in photosynthetic organisms - Edwardsiella sp. EA181011.
KEGG pathway edw00710
Class: Metabolism > Energy metabolism

Modules complete in this genome:
- CAM (Crassulacean acid metabolism), dark (M00168)
